Terpenoid backbone biosynthesis in Homo sapiens
Subsystem of ecModel (SysBioChalmers/EnzymeConstrained_humanModels), a genome-scale metabolic model of Homo sapiens. It holds 17 reactions and 12 genes.

1. (arm)
   farnesyl-PP + 7 isopentenyl-pPP -> pmet_HMR_6901  (cytosol)
   Genes: PDSS1 or PDSS2

2. (No1)
   pmet_HMR_6901 [cytosol] + 2.4155e-05 prot_Q5T2R2 [extracellular] -> all-trans-decaprenyl-diphosphate [cytosol] + 7 PPi [cytosol]
   Genes: PDSS1

3. (No2)
   pmet_HMR_6901 [cytosol] + 2.4155e-05 prot_Q86YH6 [extracellular] -> all-trans-decaprenyl-diphosphate [cytosol] + 7 PPi [cytosol]
   Genes: PDSS2

4. (No1)
   4-hydroxybenzoate [mitochondria] + all-trans-decaprenyl-diphosphate [mitochondria] + 0.036619 prot_Q96H96 [extracellular] -> 3-decaprenyl-4-hydroxybenzoate [mitochondria] + PPi [mitochondria]
   Genes: COQ2

5. (No1)
   3-decaprenyl-4-hydroxybenzoate [mitochondria] + H+ [mitochondria] + NADPH [mitochondria] + O2 [mitochondria] + 1.177e-05 prot_Q9Y2Z9 [extracellular] -> 3,4-dihydroxy-5-all-trans-decaprenylbenzoate [mitochondria] + H2O [mitochondria] + NADP+ [mitochondria]
   Genes: COQ6

6. (No1)
   3,4-dihydroxy-5-all-trans-decaprenylbenzoate [mitochondria] + SAM [mitochondria] + 3.1566e-06 prot_Q9NZJ6 [extracellular] -> 3-methoxy-4-hydroxy-5-all-trans-decaprenylbenzoate [mitochondria] + H+ [mitochondria] + SAH [mitochondria]
   Genes: COQ3

7. HMR_6906, EC 4.1.1.-
   3-methoxy-4-hydroxy-5-all-trans-decaprenylbenzoate + H+ -> 2-methoxy-6-(all-trans-decaprenyl)phenol + CO2  (mitochondria)

8. (No1)
   2-methoxy-6-(all-trans-decaprenyl)phenol [mitochondria] + 3 H+ [mitochondria] + NADPH [mitochondria] + O2 [mitochondria] + 1.177e-05 prot_Q9Y2Z9 [extracellular] -> 2-methoxy-6-all trans-decaprenyl-2-methoxy-1,4-benzoquinol [mitochondria] + H2O [mitochondria] + NADP+ [mitochondria]
   Genes: COQ6

9. (No1)
   2-methoxy-6-all trans-decaprenyl-2-methoxy-1,4-benzoquinol [mitochondria] + SAM [mitochondria] + 3.1566e-06 prot_Q5HYK3 [extracellular] -> 6-methoxy-3-methyl-2-all-trans-decaprenyl-1,4-benzoquinol [mitochondria] + H+ [mitochondria] + SAH [mitochondria]
   Genes: COQ5

10. (No1)
   6-methoxy-3-methyl-2-all-trans-decaprenyl-1,4-benzoquinol [mitochondria] + H+ [mitochondria] + NADPH [mitochondria] + O2 [mitochondria] + 1.177e-05 prot_Q99807 [extracellular] -> 3-demethylubiquinol-10 [mitochondria] + H2O [mitochondria] + NADP+ [mitochondria]
   Genes: COQ7

11. (No1)
   3-demethylubiquinol-10 [mitochondria] + SAM [mitochondria] + 3.1566e-06 prot_Q9NZJ6 [extracellular] -> 2 H+ [mitochondria] + SAH [mitochondria] + ubiquinol [mitochondria]
   Genes: COQ3

12. HMR_7165
   cysteine -> L-cysteine + H2O  (cytosol)

13. (No1)
   L-cysteine [cytosol] + farnesyl-PP [cytosol] + 0.00042088 prot_P49354 [extracellular] + 0.00042088 prot_P49356 [extracellular] -> PPi [cytosol] + S-farnesyl-protein [cytosol]
   Genes: FNTA and FNTB

14. (No1)
   H2O [cytosol] + S-farnesyl-protein [cytosol] + 1.7841e-06 prot_O75844 [extracellular] -> S-farnesyl-L-cysteine [cytosol]
   Genes: ZMPSTE24

15. (No1)
   S-farnesyl-L-cysteine [cytosol] + SAM [cytosol] + 0.00022222 prot_O60725 [extracellular] -> S-farnesyl-L-cysteine-methyl ester [cytosol] + H+ [cytosol] + SAH [cytosol]
   Genes: ICMT

16. HMR_7169
   S-farnesyl-L-cysteine-methyl ester + H2O -> farnesylcysteine  (cytosol)

17. (No1)
   farnesylcysteine [cytosol] + H2O [cytosol] + O2 [cytosol] + 2.0886 prot_Q9UHG3 [extracellular] -> 2-trans,6-trans-farnesal [cytosol] + cysteine [cytosol] + H2O2 [cytosol]
   Genes: PCYOX1